Pentose and glucuronate interconversions in Eubacterium limosum KIST612
Subsystem of AGORA2 Eubacterium limosum KIST612, a genome-scale metabolic model of Eubacterium limosum KIST612, version 2.01. It holds 7 reactions and 14 genes.

reaction | equation | compartment | EC | gene rule | PMID
L-arabinose isomerase | L-arabinose <=> L-Ribulose | cytosol | 5.3.1.4 | g.3647.peg.1118 | -
D ribose aldose ketose isomerase | D-ribose <=> D-ribulose | cytosol | - | g.3647.peg.302 | -
lacaldehyde reductase (R-propane-1,2-diol forming) | H+ + (R)-lactaldehyde + NADH <=> (R)-propane-1,2-diol + NAD+ | cytosol | 1.1.1.77 | g.3647.peg.335 | -
L-ribulose-5-phosphate 3-epimerase | L-Ribulose 5-phosphate <=> L-Xylulose 5-phosphate | cytosol | 5.1.3.22, 5.-.-.- | 903814.3.12_38.peg or 903814.3.1722_38.peg or 903814.3.4168_38.peg | -
L-ribulose-phosphate 4-epimerase | L-Ribulose 5-phosphate <=> D-xylulose 5-phosphate(2-) | cytosol | 5.1.3.4 | g.3647.peg.61 | -
UDPglucoseNAD+ oxidoreductase | H2O + 2 NAD+ + UDPglucose <=> 3 H+ + 2 NADH + UDP-D-glucuronate | cytosol | 1.1.1.22 | g.3647.peg.1888 or g.3647.peg.345 or g.3647.peg.1311 or g.3647.peg.3953 or g.3647.peg.1508 or g.3647.peg.3703 | -
xylose isomerase | aldehydo-D-xylose <=> D-xylulose | cytosol | 5.3.1.5 | g.3647.peg.428 | -

Genes: g.3647.peg.1118, g.3647.peg.302, g.3647.peg.335, 903814.3.12_38.peg, 903814.3.1722_38.peg, 903814.3.4168_38.peg, g.3647.peg.61, g.3647.peg.1888, g.3647.peg.345, g.3647.peg.1311, g.3647.peg.3953, g.3647.peg.1508, g.3647.peg.3703, g.3647.peg.428